One subsystem of 390333.13 (Tjmoutinho/Lactobacillus), a genome-scale metabolic model of Lactobacillus delbrueckii subsp. bulgaricus ATCC 11842 = JCM 1002: 12 reactions and 8 genes.
The model file names no subsystems; reactions are grouped by the subsystem or pathway that their identifiers have in BiGG, VMH, KEGG or MetaCyc, so a group may be only a fragment of its pathway.

reaction | equation | compartment | EC | gene rule | PMID
GTP 8,9-hydrolase | H2O + GTP => Formamidopyrimidine nucleoside triphosphate | cytosol | 3.5.4.16 | 390333_._13_._peg_._1328 or 390333_._13_._peg_._767 | -
formamidopyrimidine nucleoside triphosphate amidohydrolase | H2O + Formamidopyrimidine nucleoside triphosphate <=> Formate + H+ + 2,5-Diaminopyrimidine nucleoside triphosphate | cytosol | 3.5.4.16 | 390333_._13_._peg_._1328 or 390333_._13_._peg_._767 | -
2,5-Diaminopyrimidine nucleoside triphosphate mutase | 2,5-Diaminopyrimidine nucleoside triphosphate <=> 2,5-Diamino-6-(5'-triphosphoryl-3',4'-trihydroxy-2'-oxopentyl)- amino-4-oxopyrimidine | cytosol | 3.5.4.16 | 390333_._13_._peg_._1328 or 390333_._13_._peg_._767 | -
2-Amino-4-hydroxy-6-(erythro-1,2,3-trihydroxypropyl) dihydropteridine triphosphate hydrolase | 2,5-Diamino-6-(5'-triphosphoryl-3',4'-trihydroxy-2'-oxopentyl)- amino-4-oxopyrimidine => H2O + 7,8-Dihydroneopterin 3'-triphosphate | cytosol | 3.5.4.16 | 390333_._13_._peg_._1328 or 390333_._13_._peg_._767 | -
Dihydroneopterin triphosphate pyrophosphatase | H2O + 7,8-Dihydroneopterin 3'-triphosphate => PPi + 2 H+ + Dihydroneopterin phosphate | cytosol | 3.6.1.-, 3.6.1.67 | 390333_._13_._peg_._1331 | -
Dihydroneopterin monophosphate dephosphorylase | H2O + Dihydroneopterin phosphate => Phosphate + Dihydroneopterin | cytosol | 3.6.1.- | 390333_._13_._peg_._1331 | -
2-amino-4-hydroxy-6-(D-erythro-1,2,3-trihydroxypropyl)-7,8-dihydropteridine glycolaldehyde-lyase | Dihydroneopterin <=> Glycolaldehyde + 6-hydroxymethyl dihydropterin | cytosol | 4.1.2.25 | 390333_._13_._peg_._1327 | -
ATP:2-amino-4-hydroxy-6-hydroxymethyl-7,8-dihydropteridine 6'-pyrophosphotransferase | ATP + 6-hydroxymethyl dihydropterin <=> AMP + H+ + 2-Amino-4-hydroxy-6-hydroxymethyl-7-8-dihydropteridinediphosphate | cytosol | 2.7.6.3 | 390333_._13_._peg_._1328 | -
2-amino-4-hydroxy-6-hydroxymethyl-7,8-dihydropteridine-diphosphate:4-aminobenzoate 2-amino-4-hydroxydihydropteridine-6-methenyltransferase | ABEE + 2-Amino-4-hydroxy-6-hydroxymethyl-7-8-dihydropteridinediphosphate => PPi + H+ + Dihydropteroate | cytosol | 2.5.1.15 | 390333_._13_._peg_._1330 or 390333_._13_._peg_._865 | -
2-amino-4-hydroxy-6-hydroxymethyl-7,8-dihydropteridine:4-aminobenzoate 2-amino-4-hydroxydihydropteridine-6-methenyltransferase | ABEE + 6-hydroxymethyl dihydropterin <=> H2O + Dihydropteroate | cytosol | 2.5.1.15 | 390333_._13_._peg_._1330 or 390333_._13_._peg_._865 | -
7,8-dihydropteroate:L-glutamate ligase (ADP-forming) | ATP + L-Glutamate + Dihydropteroate => ADP + Phosphate + H+ + Dihydrofolate | cytosol | 6.3.2.12, 6.3.2.17 | (390333_._13_._peg_._1329 or 390333_._13_._peg_._72) and (390333_._13_._peg_._1329 or 390333_._13_._peg_._72) | -
Tetrahydrofolate:L-glutamate gamma-ligase (ADP-forming) | ATP + L-Glutamate + Tetrahydrofolate => ADP + Phosphate + H+ + THF-L-glutamate | cytosol | 6.3.2.17 | (390333_._13_._peg_._1329 or 390333_._13_._peg_._72) and (390333_._13_._peg_._1329 or 390333_._13_._peg_._72) | -

Subsystem: Folate biosynthesis